A KEGG organism pathway
Organism: Candidatus Endolissoclinum faulkneri L5 (Prokaryotes > Bacteria > Alphaproteobacteria > Endolissoclinum)
Derived from the reference map by orthology, which does not show that the pathway is active here.

Reaction sequence 1
1. 5-Phospho-alpha-D-ribose 1-diphosphate + L-Glutamine => 5-Phosphoribosylamine. 5-Phosphoribosylamine + Diphosphate + L-Glutamate <=> L-Glutamine + 5-Phospho-alpha-D-ribose 1-diphosphate + H2O (R01072, EC 2.4.2.14). Catalysed by amidophosphoribosyltransferase: purF (P856_591).
2. 5-Phosphoribosylamine => 5'-Phosphoribosylglycinamide. ATP + 5-Phosphoribosylamine + Glycine <=> ADP + Orthophosphate + 5'-Phosphoribosylglycinamide (R04144, EC 6.3.4.13). Catalysed by phosphoribosylamine---glycine ligase: purD (P856_679).
3. 5'-Phosphoribosylglycinamide => 5'-Phosphoribosyl-N-formylglycinamide. 10-Formyltetrahydrofolate + 5'-Phosphoribosylglycinamide <=> Tetrahydrofolate + 5'-Phosphoribosyl-N-formylglycinamide (R04325, EC 2.1.2.2). Catalysed by phosphoribosylglycinamide formyltransferase 1: purN (P856_691).
4. 5'-Phosphoribosyl-N-formylglycinamide => 2-(Formamido)-N1-(5'-phosphoribosyl)acetamidine. ATP + 5'-Phosphoribosyl-N-formylglycinamide + L-Glutamine + H2O <=> ADP + Orthophosphate + 2-(Formamido)-N1-(5'-phosphoribosyl)acetamidine + L-Glutamate (R04463, EC 6.3.5.3). Catalysed by phosphoribosylformylglycinamidine synthase subunit PurS: purS (P856_616); phosphoribosylformylglycinamidine synthase subunit PurQ / glutaminase: purQ (P856_617); phosphoribosylformylglycinamidine synthase subunit PurL: purL (P856_658).
5. 2-(Formamido)-N1-(5'-phosphoribosyl)acetamidine => Aminoimidazole ribotide. ATP + 2-(Formamido)-N1-(5'-phosphoribosyl)acetamidine <=> ADP + Orthophosphate + Aminoimidazole ribotide (R04208, EC 6.3.3.1). Catalysed by phosphoribosylformylglycinamidine cyclo-ligase: purM (P856_690).
6. Aminoimidazole ribotide => 5-Carboxyamino-1-(5-phospho-D-ribosyl)imidazole. ATP + Aminoimidazole ribotide + HCO3- <=> ADP + Orthophosphate + 5-Carboxyamino-1-(5-phospho-D-ribosyl)imidazole (R07404, EC 6.3.4.18). Catalysed by 5-(carboxyamino)imidazole ribonucleotide synthase: purK (P856_303).
7. 5-Carboxyamino-1-(5-phospho-D-ribosyl)imidazole <=> 1-(5-Phospho-D-ribosyl)-5-amino-4-imidazolecarboxylate (R07405, EC 5.4.99.18). Catalysed by 5-(carboxyamino)imidazole ribonucleotide mutase: purE (P856_304).
8. 1-(5-Phospho-D-ribosyl)-5-amino-4-imidazolecarboxylate <=> 1-(5'-Phosphoribosyl)-5-amino-4-(N-succinocarboxamide)-imidazole. ATP + 1-(5-Phospho-D-ribosyl)-5-amino-4-imidazolecarboxylate + L-Aspartate <=> ADP + Orthophosphate + 1-(5'-Phosphoribosyl)-5-amino-4-(N-succinocarboxamide)-imidazole (R04591, EC 6.3.2.6). Catalysed by phosphoribosylaminoimidazole-succinocarboxamide synthase: purC (P856_615).
9. 1-(5'-Phosphoribosyl)-5-amino-4-(N-succinocarboxamide)-imidazole <=> 1-(5'-Phosphoribosyl)-5-amino-4-imidazolecarboxamide. 1-(5'-Phosphoribosyl)-5-amino-4-(N-succinocarboxamide)-imidazole <=> Fumarate + 1-(5'-Phosphoribosyl)-5-amino-4-imidazolecarboxamide (R04559, EC 4.3.2.2). Catalysed by adenylosuccinate lyase: purB (P856_684).
10. 1-(5'-Phosphoribosyl)-5-amino-4-imidazolecarboxamide => 1-(5'-Phosphoribosyl)-5-formamido-4-imidazolecarboxamide. 10-Formyltetrahydrofolate + 1-(5'-Phosphoribosyl)-5-amino-4-imidazolecarboxamide <=> Tetrahydrofolate + 1-(5'-Phosphoribosyl)-5-formamido-4-imidazolecarboxamide (R04560, EC 2.1.2.3). Catalysed by phosphoribosylaminoimidazolecarboxamide formyltransferase / IMP cyclohydrolase: purH (P856_670).
11. 1-(5'-Phosphoribosyl)-5-formamido-4-imidazolecarboxamide <=> IMP. IMP + H2O <=> 1-(5'-Phosphoribosyl)-5-formamido-4-imidazolecarboxamide (R01127, EC 3.5.4.10). Catalysed by phosphoribosylaminoimidazolecarboxamide formyltransferase / IMP cyclohydrolase: purH.

Reaction sequence 2
1. IMP => Xanthosine 5'-phosphate. IMP + NAD+ + H2O <=> Xanthosine 5'-phosphate + NADH + H+ (R01130, EC 1.1.1.205). Catalysed by IMP dehydrogenase: guaB (P856_726).
2. Xanthosine 5'-phosphate => GMP. ATP + Xanthosine 5'-phosphate + Ammonia <=> AMP + Diphosphate + GMP (R01230, EC 6.3.5.2). Catalysed by GMP synthase (glutamine-hydrolysing): guaA (P856_585). Alternatively: ATP + Xanthosine 5'-phosphate + L-Glutamine + H2O <=> AMP + Diphosphate + GMP + L-Glutamate (R01231, EC 6.3.5.2). Catalysed by GMP synthase (glutamine-hydrolysing): guaA.
3. GMP <=> GDP. ATP + GMP <=> ADP + GDP (R00332, EC 2.7.4.8). Catalysed by guanylate kinase: gmk (P856_393).
4. GDP <=> GTP. ATP + GDP <=> ADP + GTP (R00330, EC 2.7.4.6). Catalysed by nucleoside-diphosphate kinase: P856_746.

Reaction sequence 3
1. IMP => N6-(1,2-Dicarboxyethyl)-AMP. GTP + IMP + L-Aspartate <=> GDP + Orthophosphate + N6-(1,2-Dicarboxyethyl)-AMP (R01135, EC 6.3.4.4). Catalysed by adenylosuccinate synthase: purA (P856_89).
2. N6-(1,2-Dicarboxyethyl)-AMP => AMP. N6-(1,2-Dicarboxyethyl)-AMP <=> Fumarate + AMP (R01083, EC 4.3.2.2). Catalysed by adenylosuccinate lyase: purB.
3. AMP <=> ADP. ATP + AMP <=> 2 ADP (R00127, EC 2.7.4.3). Catalysed by adenylate kinase: adk (P856_126).
4. ADP <=> ATP. ATP + NDP <=> ADP + Nucleoside triphosphate (R00331, EC 2.7.4.6). Catalysed by nucleoside-diphosphate kinase: P856_746.

Reaction sequence 4
1. ADP => dADP. dADP + Thioredoxin disulfide + H2O <=> Thioredoxin + ADP (R02017, EC 1.17.4.1). Catalysed by ribonucleoside-diphosphate reductase alpha chain: P856_619.
2. dADP <=> dATP. ATP + dADP <=> ADP + dATP (R01137, EC 2.7.4.6). Catalysed by nucleoside-diphosphate kinase: P856_746.
3. New starting compound: GDP => dGDP. dGDP + Thioredoxin disulfide + H2O <=> GDP + Thioredoxin (R02019, EC 1.17.4.1). Catalysed by ribonucleoside-diphosphate reductase alpha chain: P856_619.
4. dGDP <=> dGTP. ATP + dGDP <=> ADP + dGTP (R01857, EC 2.7.4.6). Catalysed by nucleoside-diphosphate kinase: P856_746.
5. New starting compound: CDP => dCDP. dCDP + Thioredoxin disulfide + H2O <=> Thioredoxin + CDP (R02024, EC 1.17.4.1). Catalysed by ribonucleoside-diphosphate reductase alpha chain: P856_619.
6. dCDP => dCTP. ATP + dCDP <=> ADP + dCTP (R02326, EC 2.7.4.6). Catalysed by nucleoside-diphosphate kinase: P856_746.
7. New starting compound: UDP => dUDP. dUDP + Thioredoxin disulfide + H2O <=> Thioredoxin + UDP (R02018, EC 1.17.4.1). Catalysed by ribonucleoside-diphosphate reductase alpha chain: P856_619.
8. dUDP => dUTP. ATP + dUDP <=> ADP + dUTP (R02331, EC 2.7.4.6). Catalysed by nucleoside-diphosphate kinase: P856_746.

Further reactions
D-Ribose 5-phosphate => 5-Phospho-alpha-D-ribose 1-diphosphate. ATP + D-Ribose 5-phosphate <=> AMP + 5-Phospho-alpha-D-ribose 1-diphosphate (R01049, EC 2.7.6.1). Catalysed by ribose-phosphate pyrophosphokinase: prs (P856_25).
dAMP <=> dADP. ATP + dAMP <=> ADP + dADP (R01547, EC 2.7.4.3). Catalysed by adenylate kinase: adk.
dGTP => dGMP. dGTP + H2O <=> dGMP + Diphosphate (R01855, EC 3.6.1.-). Catalysed by XTP/dITP diphosphohydrolase: rdgB (P856_621).
dGMP <=> dGDP. ATP + dGMP <=> ADP + dGDP (R02090, EC 2.7.4.8). Catalysed by guanylate kinase: gmk.
N6-Succino-2-amino-2'-deoxyadenylate => dZMP. N6-Succino-2-amino-2'-deoxyadenylate <=> dZMP + Fumarate (R12851, EC 4.3.2.2). Catalysed by adenylosuccinate lyase: purB.
dZMP => dZDP. dZMP + ATP <=> dZDP + ADP (R12852, EC 2.7.4.8). Catalysed by guanylate kinase: gmk.
dZDP => dZTP. dZDP + ATP <=> dZTP + ADP (R12853, EC 2.7.4.6). Catalysed by nucleoside-diphosphate kinase: P856_746.
IDP <=> ITP. ATP + IDP <=> ADP + ITP (R00722, EC 2.7.4.6). Catalysed by nucleoside-diphosphate kinase: P856_746.
ITP => IMP. ITP + H2O <=> IMP + Diphosphate (R00720, EC 3.6.1.66). Catalysed by XTP/dITP diphosphohydrolase: rdgB.
XTP => Xanthosine 5'-phosphate. XTP + H2O <=> Xanthosine 5'-phosphate + Diphosphate (R02720, EC 3.6.1.66). Catalysed by XTP/dITP diphosphohydrolase: rdgB.
dIDP <=> dITP. ATP + dIDP <=> ADP + dITP (R03530, EC 2.7.4.6). Catalysed by nucleoside-diphosphate kinase: P856_746.
dITP => 2'-Deoxyinosine 5'-phosphate. dITP + H2O <=> 2'-Deoxyinosine 5'-phosphate + Diphosphate (R03531, EC 3.6.1.66). Catalysed by XTP/dITP diphosphohydrolase: rdgB.
2',3'-Cyclic AMP => 3'-AMP. 2',3'-Cyclic AMP + H2O <=> 3'-AMP (R03537, EC 3.1.4.16). Catalysed by 2',3'-cyclic-nucleotide 2'-phosphodiesterase: P856_285.
2',3'-Cyclic GMP => Guanosine 3'-phosphate. 2',3'-Cyclic GMP + H2O <=> Guanosine 3'-phosphate (R05135, EC 3.1.4.16). Catalysed by 2',3'-cyclic-nucleotide 2'-phosphodiesterase: P856_285.
Sulfate => Adenylyl sulfate. ATP + Sulfate <=> Diphosphate + Adenylyl sulfate (R00529, EC 2.7.7.4). Catalysed by bifunctional enzyme CysN/CysC: cysN (P856_703); sulfate adenylyltransferase subunit 2: P856_704.
Adenylyl sulfate => 3'-Phosphoadenylyl sulfate. ATP + Adenylyl sulfate <=> ADP + 3'-Phosphoadenylyl sulfate (R00509, EC 2.7.1.25). Catalysed by bifunctional enzyme CysN/CysC: cysN.

Compounds on the reference map, across all species
ATP; ADP; CO2; Ammonia; AMP; GDP; Glycine; DNA; GTP; RNA; Glyoxylate; 3'-Phosphoadenylyl sulfate; Adenosine 3',5'-bisphosphate; Sulfate; L-Glutamine; ITP; Urea; IDP; D-Ribose 5-phosphate; 5-Phospho-alpha-D-ribose 1-diphosphate; IMP; dATP; GMP; Adenine; Carbamoyl phosphate; dADP; Oxalate; Adenosine; Adenylyl sulfate; Guanine; Hypoxanthine; dGTP; HCO3-; Inosine; ADP-ribose; Deoxyguanosine; dAMP; dGDP; dGMP; Urate; Xanthine; Guanosine; Allantoate; Deoxyadenosine; 3',5'-Cyclic AMP; (S)-Ureidoglycolate; alpha-D-Ribose 1-phosphate; Xanthosine 5'-phosphate; XTP; Oxalureate; 3',5'-Cyclic GMP; Guanosine 3',5'-bis(diphosphate); P1,P4-Bis(5'-adenosyl)tetraphosphate; P1,P4-Bis(5'-guanosyl) tetraphosphate; dIDP; dITP; 3'-AMP; Oxamate; Xanthosine; (S)-Ureidoglycine; (R)(-)-Allantoin; (S)-Allantoin; 2',3'-Cyclic AMP; N-Formiminoglycine; 5-Phosphoribosylamine; Aminoimidazole ribotide; Adenosine tetraphosphate; Inosine 5'-tetraphosphate; N6-(1,2-Dicarboxyethyl)-AMP; 5'-Phosphoribosylglycinamide; 5-Amino-4-imidazolecarboxyamide; 5'-Phosphoribosyl-N-formylglycinamide; P1,P4-Bis(5'-xanthosyl) tetraphosphate; Guanosine 3'-diphosphate 5'-triphosphate; 2-(Formamido)-N1-(5'-phosphoribosyl)acetamidine; 1-(5'-Phosphoribosyl)-5-amino-4-imidazolecarboxamide; 1-(5'-Phosphoribosyl)-5-formamido-4-imidazolecarboxamide; 1-(5-Phospho-D-ribosyl)-5-amino-4-imidazolecarboxylate; 1-(5'-Phosphoribosyl)-5-amino-4-(N-succinocarboxamide)-imidazole; 5-Aminoimidazole; Deoxyinosine; Urate-3-ribonucleoside; 5-Ureido-4-imidazole carboxylate; 5-Amino-4-imidazole carboxylate; Acetyl adenylate; Guanosine 3'-phosphate; 2',3'-Cyclic GMP; Imidazolone; 2'-Deoxyinosine 5'-phosphate; P1,P3-Bis(5'-adenosyl) triphosphate; 5'-Benzoylphosphoadenosine; 5'-Butyrylphosphoinosine; 5-Hydroxyisourate; 5-Hydroxy-2-oxo-4-ureido-2,5-dihydro-1H-imidazole-5-carboxylate; 5-Carboxyamino-1-(5-phospho-D-ribosyl)imidazole; N6-Succino-2-amino-2'-deoxyadenylate; dZMP; dZDP; dZTP; 8-Hydroxyadenine; 2,8-Dihydroxyadenine

Name of this pathway: Purine metabolism - Candidatus Endolissoclinum faulkneri L5
KEGG pathway efk00230
Class: Metabolism > Nucleotide metabolism

Modules complete in this genome
De novo purine biosynthesis, PRPP + glutamine => IMP (M00048)
Adenine ribonucleotide biosynthesis, IMP => ADP,ATP (M00049)
Guanine ribonucleotide biosynthesis, IMP => GDP,GTP (M00050)
PRPP biosynthesis, ribose-5P => PRPP (M00005)

Related pathways
Pentose phosphate pathway; Arginine biosynthesis; Alanine, aspartate and glutamate metabolism; Glycine, serine and threonine metabolism; Histidine metabolism; Glyoxylate and dicarboxylate metabolism; Thiamine metabolism; Riboflavin metabolism; Folate biosynthesis
